Lactobacillus helveticus strain AJT (Tjmoutinho/Lactobacillus), a genome-scale metabolic model of Lactobacillus helveticus: subsystems with one or two reactions
The model file names no subsystems; reactions are grouped by the subsystem or pathway that their identifiers have in BiGG, VMH, KEGG or MetaCyc, so a group may be only a fragment of its pathway.

Limonene and pinene degradation
1. trans-2-Methyl-5-isopropylhexa-2,5-dienal dehydrogenase (rxn04271_c), EC 1.2.1.-
   H2O + NAD + trans-2-Methyl-5-isopropylhexa-2,5-dienal <-> NADH + 2 H+ + trans-2-Methyl-5-isopropylhexa-2,5-dienoic acid  (cytosol)
   Genes: 1587__SBML_DOT5SBML_DOT__peg_._1056
2. cis-2-Methyl-5-isopropylhexa-2,5-dienal dehydrogenase (rxn04270_c), EC 1.2.1.-
   H2O + NAD + cis-2-Methyl-5-isopropylhexa-2,5-dienal <-> NADH + 2 H+ + cis-2-Methyl-5-isopropylhexa-2,5-dienoic acid  (cytosol)
   Genes: 1587__SBML_DOT5SBML_DOT__peg_._1056

S-adenosyl-L-methionine cycle I
1. S-ribosylhomocysteine lyase (rxn05958_c), EC 4.4.1.21
   S-Ribosylhomocysteine -> Homocysteine + 4-5-dihydroxy-2-3-pentanedione  (cytosol)
   Genes: 1587__SBML_DOT5SBML_DOT__peg_._2226

Methane metabolism
1. ATP:D-fructose-6-phosphate 1-phosphotransferase (rxn00545_c), EC 2.7.1.11
   ATP + D-fructose-6-phosphate <-> ADP + H+ + D-fructose-1,6-bisphosphate  (cytosol)
   Genes: 1587__SBML_DOT5SBML_DOT__peg_._911 or (1587__SBML_DOT5SBML_DOT__peg_._2006 or 1587__SBML_DOT5SBML_DOT__peg_._2007)
2. D-fructose-1,6-bisphosphate D-glyceraldehyde-3-phosphate-lyase (glycerone-phosphate-forming) (rxn00786_c), EC 4.1.2.13
   D-fructose-1,6-bisphosphate <-> Glycerone-phosphate + Glyceraldehyde3-phosphate  (cytosol)
   Genes: 1587__SBML_DOT5SBML_DOT__peg_._157

(aminomethyl)phosphonate degradation
1. diphosphate phosphohydrolase (rxn00001_c), EC 3.6.1.1
   H2O + PPi -> 2 Phosphate + H+  (cytosol)
   Genes: 1587__SBML_DOT5SBML_DOT__peg_._658

beta-Alanine metabolism
1. N-Acetyl-beta-alanine amidohydrolase (rxn00658_c), EC 3.5.1.21
   H2O + N-Acetyl-beta-alanine <-> Acetate + beta-Alanine  (cytosol)
   Genes: 1587__SBML_DOT5SBML_DOT__peg_._1489

Phosphonate and phosphinate metabolism
1. CTP:ethanolamine-phosphate cytidylyltransferase (rxn02961_c), EC 2.7.7.14
   CTP + Ciliatine <-> PPi + H+ + CMPciliatine  (cytosol)
   Genes: 1587__SBML_DOT5SBML_DOT__peg_._273

Ascorbate and aldarate metabolism
1. galactarate hydro-lyase (5-dehydro-4-deoxy-D-glucarate-forming) (rxn03887_c), EC 4.2.1.42
   D-Mucic acid -> H2O + 5-Dehydro-4-deoxy-D-glucarate  (cytosol)
   Genes: 1587__SBML_DOT5SBML_DOT__peg_._1563
2. rxn07493 (rxn07493_c), EC 2.7.7.-, 2.7.7.69
   Phosphate + H+ + GDP-L-galactose <-> GDP + L-Galactose 1-phosphate  (cytosol)
   Genes: 1587__SBML_DOT5SBML_DOT__peg_._895

Taurine and hypotaurine metabolism
1. ATP:acetate phosphotransferase (rxn00225_c), EC 2.7.2.1, 2.7.2.15
   ATP + Acetate <-> ADP + Acetylphosphate  (cytosol)
   Genes: 1587__SBML_DOT5SBML_DOT__peg_._1199 or 1587__SBML_DOT5SBML_DOT__peg_._1507
2. acetyl-CoA:phosphate acetyltransferase (rxn00173_c), EC 2.3.1.8
   Phosphate + Acetyl-CoA <-> CoA + Acetylphosphate  (cytosol)
   Genes: 1587__SBML_DOT5SBML_DOT__peg_._1238

pyruvate fermentation to opines
1. N-(D-1-carboxyethyl)-beta-alanine:NAD+ oxidoreductase (beta-alanine-forming) (rxn00655_c), EC 1.5.1.26
   H2O + NAD + beta-Alanopine <-> NADH + Pyruvate + H+ + beta-Alanine  (cytosol)
   Genes: 1587__SBML_DOT5SBML_DOT__peg_._1013

Fatty Acid Degradation
1. Acetyl-CoA:acetyl-CoA C-acetyltransferase (rxn00178_c), EC 2.3.1.9
   2 Acetyl-CoA <-> CoA + Acetoacetyl-CoA  (cytosol)
   Genes: 1587__SBML_DOT5SBML_DOT__peg_._1337 or 1587__SBML_DOT5SBML_DOT__peg_._1337
2. primary_alcohol:NAD+ oxidoreductase (rxn05871_c), EC 1.1.1.1, 1.1.1.71
   NAD + 1-Alcohol <-> NADH + H+ + RCHO  (cytosol)
   Genes: 1587__SBML_DOT5SBML_DOT__peg_._1515

L-proline biosynthesis II (from arginine)
1. L-Citrulline N5-carbamoyldihydrolase (rxn00465_c), EC 3.5.1.20
   H2O + 2 H+ + Citrulline <-> CO2 + NH3 + Ornithine  (cytosol)
   Genes: 1587__SBML_DOT5SBML_DOT__peg_._1017 or 1587__SBML_DOT5SBML_DOT__peg_._1018

poly(ribitol phosphate) wall teichoic acid biosynthesis I (B. subtilis)
1. UDP-N-acetyl-D-mannosamine:N-acetyl-beta-D-glucosaminyldiphosphoundecaprenol beta-1,4-N-acetylmannosaminyltransferase (rxn03852_c), EC 2.4.1.187
   UDP-N-acetyl-D-mannosamine + Undecaprenyl diphospho N-acetyl-glucosamine <-> UDP + N-Acetyl-beta-D-mannosaminyl-1,4-N-acetyl-D- glucosaminyldiphosphoundecaprenol  (cytosol)
   Genes: 1587__SBML_DOT5SBML_DOT__peg_._1466

Steroid biosynthesis
1. rxn07312 (rxn07312_c), EC 2.1.1.41
   S-Adenosyl-L-methionine + Cycloartenol <-> S-Adenosyl-homocysteine + H+ + 24-Methylenecycloartanol  (cytosol)
   Genes: 1587__SBML_DOT5SBML_DOT__peg_._1014
2. S-Adenosyl-L-methionine:zymosterol C-methyltransferase (rxn03063_c), EC 2.1.1.41
   S-Adenosyl-L-methionine + Zymosterol <-> S-Adenosyl-homocysteine + H+ + Fecosterol  (cytosol)
   Genes: 1587__SBML_DOT5SBML_DOT__peg_._1014

fructan biosynthesis
1. sucrose:sucrose 1'-beta-D-fructosyltransferase (rxn00012_c), EC 2.4.1.99
   2 Sucrose <-> D-Glucose + 1F-beta-D-Fructosylsucrose  (cytosol)
   Genes: 1587__SBML_DOT5SBML_DOT__peg_._1038 or 1587__SBML_DOT5SBML_DOT__peg_._1464

glycerol degradation I
1. glycerol transport in/out via diffusion reversible (rxn05581_c)
   Glycerol [cytosol] <-> Glycerol [extracellular]
   Genes: 1587__SBML_DOT5SBML_DOT__peg_._183

citrate lyase activation
1. ATP:3'-dephospho-CoA 5-triphosphoribosyltransferase (rxn09320_c), EC 2.4.2.52, 2.7.8.25
   ATP + Dephospho-CoA <-> Adenine + 2'-(5''-triphosphoribosyl)-3'-dephospho-CoA  (cytosol)
   Genes: 1587__SBML_DOT5SBML_DOT__peg_._1161

Clavulanic acid biosynthesis
1. rxn03762 (rxn03762_c), EC 2.5.1.66
   L-Arginine + Glyceraldehyde3-phosphate <-> Phosphate + H+ + L-N2-(2-Carboxyethyl)arginine  (cytosol)
   Genes: 1587__SBML_DOT5SBML_DOT__peg_._1814

Riboflavin metabolism
1. ATP:riboflavin 5'-phosphotransferase (rxn00392_c), EC 2.7.1.26
   ATP + Riboflavin <-> ADP + FMN + H+  (cytosol)
   Genes: 1587__SBML_DOT5SBML_DOT__peg_._537 and 1587__SBML_DOT5SBML_DOT__peg_._537
2. ATP:FMN adenylyltransferase (rxn00122_c), EC 2.7.7.2
   ATP + FMN -> PPi + FAD  (cytosol)
   Genes: 1587__SBML_DOT5SBML_DOT__peg_._537 and 1587__SBML_DOT5SBML_DOT__peg_._537

Carbon fixation in photosynthetic organisms
1. Sedoheptulose 1,7-bisphosphate D-glyceraldehyde-3-phosphate-lyase (rxn01334_c), EC 4.1.2.-, 4.1.2.13
   Sedoheptulose 1,7-bisphosphate <-> Glycerone-phosphate + D-Erythrose4-phosphate  (cytosol)
   Genes: 1587__SBML_DOT5SBML_DOT__peg_._157
2. D-fructose-6-phosphate D-erythrose-4-phosphate-lyase (adding phosphate; acetyl-phosphate-forming) (rxn00548_c), EC 4.1.2.22
   Phosphate + D-fructose-6-phosphate -> H2O + Acetylphosphate + D-Erythrose4-phosphate  (cytosol)
   Genes: 1587__SBML_DOT5SBML_DOT__peg_._1372

Aminobenzoate degradation
1. Acylamide aminohydrolase (rxn03869_c), EC 3.5.1.4
   H2O + Benzamide -> NH3 + Benzoate  (cytosol)
   Genes: 1587__SBML_DOT5SBML_DOT__peg_._1435

Synthesis and degradation of ketone bodies
1. acetyl-CoA:acetoacetyl-CoA C-acetyltransferase (thioester-hydrolysing, carboxymethyl-forming) (rxn01454_c), EC 2.3.3.10, 4.1.3.5
   H2O + Acetyl-CoA + Acetoacetyl-CoA -> CoA + H+ + HMG-CoA  (cytosol)
   Genes: 1587__SBML_DOT5SBML_DOT__peg_._1335

Phenylalanine, tyrosine and tryptophan biosynthesis
1. Shikimate:NADP+ 3-oxidoreductase (rxn01740_c), EC 1.1.1.25, 1.1.1.282
   NADP + Shikimate <-> NADPH + H+ + 3-Dehydroshikimate  (cytosol)
   Genes: 1587__SBML_DOT5SBML_DOT__peg_._344

Ether lipid metabolism
1. rxn07261 (rxn07261_c), EC 2.7.8.1
   CMP + 2 H+ + Plasmenylethanolamine <-> CDPethanolamine + 1-Alkenyl-2-acylglycerol  (cytosol)
   Genes: 1587__SBML_DOT5SBML_DOT__peg_._1110
2. CDPethanolamine:1-alkyl-2-acylglycerol ethanolaminephosphotransferase (rxn07100_c), EC 2.7.8.1
   CDPethanolamine + 1-Alkyl-2-acylglycerol <-> CMP + 2 H+ + 1-Alkyl-2-acylglycerophosphoethanolamine  (cytosol)
   Genes: 1587__SBML_DOT5SBML_DOT__peg_._1110

succinoglycan biosynthesis
1. UDP galactose:undecaprenyl-phosphate galactose phosphotransferase (rxn01119_c), EC 2.7.8.6
   UDP-galactose + Undecaprenylphosphate <-> UMP + alpha-D-Galactosyl-diphosphoundecaprenol  (cytosol)
   Genes: 1587__SBML_DOT5SBML_DOT__peg_._1545

superpathway of chorismate metabolism
1. GTP 7,8-8,9-dihydrolase (rxn00299_c), EC 3.5.4.16
   H2O + GTP -> Formate + H+ + 7,8-Dihydroneopterin 3'-triphosphate  (cytosol)
   Genes: 1587__SBML_DOT5SBML_DOT__peg_._699
2. 1,4-dihydroxy-2-naphthoate octaprenyltransferase (rxn08333_c), EC 2.5.1.74
   1-4-Dihydroxy-2-naphthoate + Farnesylfarnesylgeraniol -> CO2 + PPi + 2-Demethylmenaquinol 8  (cytosol)

Polycyclic aromatic hydrocarbon degradation
1. rxn03921 (rxn03921_c), EC 1.2.1.-
   H2O + NAD + 1-Hydroxy-2-naphthaldehyde <-> NADH + 2 H+ + 1-Hydroxy-2-naphthoate  (cytosol)
   Genes: 1587__SBML_DOT5SBML_DOT__peg_._1056
2. 2-formylbenzoate:NAD+ oxidoreductase (rxn03915_c), EC 1.2.1.78
   H2O + NAD + o-Formylbenzoic acid <-> NADH + 2 H+ + Phthalate  (cytosol)
   Genes: 1587__SBML_DOT5SBML_DOT__peg_._1056

Lysine degradation
1. 6-Amino-2-oxohexanoate cyclation (rxn02916_c)
   2-Oxo-6-aminocaproate -> H2O + H+ + delta1-Piperideine-2-carboxylate  (cytosol)

Flavone and flavonol biosynthesis
1. S-Adenosyl-L-methionine:5,7,4'-trihydroxyflavone 4'-O-methyltransferase (rxn02548_c), EC 2.1.1.75
   S-Adenosyl-L-methionine + Apigenin <-> S-Adenosyl-homocysteine + H+ + Acacetin  (cytosol)
   Genes: 1587__SBML_DOT5SBML_DOT__peg_._518

Butanoate metabolism
1. (R)-Acetoin racemase (rxn02115_c), EC 5.1.2.4
   ACTN <-> (S)-Acetoin  (cytosol)
   Genes: 1587__SBML_DOT5SBML_DOT__peg_._477

rubber biosynthesis
1. Farnesyl diphosphate:Isopentenyl diphosphate farnesyl cistransferase (rxn03843_c), EC 2.5.1.-
   Isopentenyldiphosphate + Farnesyldiphosphate -> PPi + H+ + trans,trans,cis-Geranylgeranyl diphosphate  (cytosol)
   Genes: 1587__SBML_DOT5SBML_DOT__peg_._525

Nitrogen metabolism
1. nitrite:NADP+ oxidoreductase (rxn00572_c), EC 1.7.1.2, 1.7.1.3
   H2O + NADP + Nitrite <-> NADPH + H+ + Nitrate  (cytosol)
   Genes: 1587__SBML_DOT5SBML_DOT__peg_._2080

sophoraflavanone G biosynthesis
1. dimethylallyl-diphosphate:leachianone-G 2''-dimethylallyltransferase (rxn14090_c), EC 2.5.1.71
   DMAPP + Leachianone G <-> PPi + H+ + Sophoraflavanone G  (cytosol)
   Genes: 1587__SBML_DOT5SBML_DOT__peg_._314

glycerol degradation V
1. Phosphoenolpyruvate:glycerone phosphotransferase (rxn00745_c), EC 2.7.1.121
   Phosphoenolpyruvate + Glycerone <-> Pyruvate + Glycerone-phosphate  (cytosol)
   Genes: 1587__SBML_DOT5SBML_DOT__peg_._128 or 1587__SBML_DOT5SBML_DOT__peg_._129

heterolactic fermentation
1. rxn11040 (rxn11040_c), EC 1.1.1.343, 1.1.1.44
   NAD + 6-Phospho-D-gluconate <-> NADH + CO2 + D-Ribulose5-phosphate  (cytosol)
   Genes: 1587__SBML_DOT5SBML_DOT__peg_._1981

ATP biosynthesis
1. F(1)-ATPase (rxn10042_c), EC 3.6.3.14, 7.1.2.2
   ADP [cytosol] + Phosphate [cytosol] + 4 H+ [extracellular] <-> H2O [cytosol] + ATP [cytosol] + 3 H+ [cytosol]
   Genes: 1587__SBML_DOT5SBML_DOT__peg_._1153 and 1587__SBML_DOT5SBML_DOT__peg_._1154 and 1587__SBML_DOT5SBML_DOT__peg_._1155 and 1587__SBML_DOT5SBML_DOT__peg_._1156 and 1587__SBML_DOT5SBML_DOT__peg_._1157

D-Alanine metabolism
1. alanine racemase (rxn00283_c), EC 5.1.1.1
   L-Alanine <-> D-Alanine  (cytosol)
   Genes: 1587__SBML_DOT5SBML_DOT__peg_._1778 or 1587__SBML_DOT5SBML_DOT__peg_._53
2. D-AlanineD-Alanine ligase (ADP-forming) (rxn00851_c), EC 6.3.2.4
   ATP + 2 D-Alanine -> ADP + Phosphate + H+ + Ala-Ala  (cytosol)

Citrate cycle (TCA cycle)
1. (S)-malate hydro-lyase (fumarate-forming) (rxn00799_c), EC 4.2.1.2
   L-Malate <-> H2O + Fumarate  (cytosol)
   Genes: 1587__SBML_DOT5SBML_DOT__peg_._995

Lipopolysaccharide biosynthesis
1. CTP:3-deoxy-D-manno-octulosonate cytidylyltransferase (rxn02405_c), EC 2.7.7.38
   CTP + KDO -> PPi + H+ + CMP-KDO  (cytosol)
   Genes: 1587__SBML_DOT5SBML_DOT__peg_._526

superpathway of methylglyoxal degradation
1. D-lactate dehydrogenase (rxn08783_c), EC 1.1.-.-, 1.1.2.4, 1.1.5.-
   D-Lactate + Ubiquinone-8 -> Pyruvate + Ubiquinol-8  (cytosol)
   Genes: 1587__SBML_DOT5SBML_DOT__peg_._2193

lactose degradation II
1. 3-Ketolactose galactohydrolase (rxn03273_c), EC 3.2.1.23
   H2O + 3-Ketolactose <-> beta-D-Glucose + 3-Keto-beta-D-galactose  (cytosol)
   Genes: 1587__SBML_DOT5SBML_DOT__peg_._341

Carotenoid biosynthesis
1. violaxanthin-neoxanthin isomerase (epoxide-opening) (rxn04757_c), EC 5.3.99.9
   Violaxanthin <-> Neoxanthin  (cytosol)
   Genes: 1587__SBML_DOT5SBML_DOT__peg_._1704 or 1587__SBML_DOT5SBML_DOT__peg_._1854
2. violaxanthin-neoxanthin isomerase (epoxide-opening) (rxn04760_c), EC 5.3.99.9
   9'-cis-Neoxanthin <-> 9-cis-Violaxanthin  (cytosol)
   Genes: 1587__SBML_DOT5SBML_DOT__peg_._1704 or 1587__SBML_DOT5SBML_DOT__peg_._1854

Cyanoamino acid metabolism
1. (Z)-phenylacetaldehyde-oxime hydro-lyase (rxn07454_c), EC 4.99.1.7
   (Z)-Phenylacetaldehyde oxime <-> H2O + Benzyl cyanide  (cytosol)
   Genes: 1587__SBML_DOT5SBML_DOT__peg_._1778

Metabolism of xenobiotics by cytochrome P450
1. Trichloroethanol:NAD+ oxidoreductase (rxn04908_c), EC 1.1.1.1
   NADH + H+ + Chloral hydrate <-> H2O + NAD + Trichloroethanol  (cytosol)
   Genes: 1587__SBML_DOT5SBML_DOT__peg_._1515

Glycerolipid metabolism
1. ATP:glycerol 3-phosphotransferase (rxn00615_c), EC 2.7.1.30
   ATP + Glycerol <-> ADP + H+ + Glycerol-3-phosphate  (cytosol)
   Genes: 1587__SBML_DOT5SBML_DOT__peg_._2095 or 1587__SBML_DOT5SBML_DOT__peg_._2096
2. Glycerol:NAD+ oxidoreductase (rxn00763_c), EC 1.1.1.-, 1.1.1.1, 1.1.1.21
   NAD + Glycerol <-> NADH + H+ + D-Glyceraldehyde  (cytosol)
   Genes: 1587__SBML_DOT5SBML_DOT__peg_._1515

Glycosphingolipid biosynthesis - ganglio series
1. CMP-N-acetylneuraminate:alpha-N-acetylneuraminyl-2,3-beta-D-galactoside alpha-2,8-N-acetylneuraminyltransferase (rxn06735_c), EC 2.4.99.8
   CMP-N-acetylneuraminate + GM3 <-> CMP + H+ + GD3  (cytosol)
   Genes: 1587__SBML_DOT5SBML_DOT__peg_._465
2. D-Galactosyl-N-acetyl-D-galactosaminyl-(N-acetylneuraminyl)-D- galactosyl-D-glucosylceramide galactohydrolase (rxn11612_c), EC 3.2.1.23
   H2O + GM1 <-> Galactose + GM2  (cytosol)
   Genes: 1587__SBML_DOT5SBML_DOT__peg_._341

Benzoate degradation
1. 4-Carboxymuconolactone carboxy-lyase (rxn02483_c), EC 4.1.1.44
   H+ + 4-Carboxymuconolactone -> CO2 + 3-oxoadipate-enol-lactone  (cytosol)
   Genes: 1587__SBML_DOT5SBML_DOT__peg_._133 or 1587__SBML_DOT5SBML_DOT__peg_._1505 or 1587__SBML_DOT5SBML_DOT__peg_._1506
2. 4-hydroxybenzoate,NADPH:oxygen oxidoreductase (1-hydroxylating, decarboxylating) (rxn00963_c), EC 1.14.13.64
   H2O + NADP + CO2 + Quinol -> NADPH + O2 + 2 H+ + 4-Hydroxybenzoate  (cytosol)

L-methionine salvage from L-homocysteine
1. S-methylmethionine homocysteine transmethylase (rxn08703_c), EC 2.1.1.10
   Homocysteine + S-Methyl-L-methionine <-> 2 L-Methionine + H+  (cytosol)
   Genes: 1587__SBML_DOT5SBML_DOT__peg_._724

Zeatin biosynthesis
1. 2-Isopentenyl-diphosphate:ATP delta2-isopentenyltransferase (rxn07841_c), EC 2.5.1.-, 2.5.1.112
   ATP + DMAPP <-> PPi + H+ + Isopentenyl-ATP  (cytosol)
   Genes: 1587__SBML_DOT5SBML_DOT__peg_._697
2. 2-Isopentenyl-diphosphate:ADP delta2-isopentenyltransferase (rxn07842_c), EC 2.5.1.-, 2.5.1.112
   ADP + DMAPP <-> PPi + H+ + Isopentenyl-ADP  (cytosol)
   Genes: 1587__SBML_DOT5SBML_DOT__peg_._697

L-lysine biosynthesis V
1. rxn04658 (rxn04658_c), EC 1.2.1.-
   NADPH + H+ + N2-Acetyl-L-aminoadipyl-delta-phosphate -> NADP + Phosphate + N2-Acetyl-L-aminoadipate semialdehyde  (cytosol)
   Genes: 1587__SBML_DOT5SBML_DOT__peg_._1056

Drug metabolism - other enzymes
1. 5-fluorouridine monophosphate:diphosphate phospho-alpha-D-ribosyl-transferase (rxn11759_c), EC 2.4.2.10
   PRPP + 5-FU <-> PPi + 5-Fluorouridine monophosphate  (cytosol)
   Genes: 1587__SBML_DOT5SBML_DOT__peg_._354
2. 5'-deoxy-5-fluorocytidine aminohydrolase (rxn11749_c), EC 3.5.4.5
   H2O + H+ + 5'-Deoxy-5-fluorocytidine <-> NH3 + Doxifluridine  (cytosol)
   Genes: 1587__SBML_DOT5SBML_DOT__peg_._462

Styrene degradation
1. AMID5 (rxn03839_c), EC 3.5.1.4
   H2O + Acrylamide -> NH3 + Acrylate  (cytosol)
   Genes: 1587__SBML_DOT5SBML_DOT__peg_._1435

C5-Branched dibasic acid metabolism
1. methyloxaloacetate carboxy-lyase (2-oxobutanoate-forming) (rxn00736_c), EC 4.1.1.3
   CO2 + 2-Oxobutyrate <-> H+ + Methyloxaloacetate  (cytosol)
   Genes: 1587__SBML_DOT5SBML_DOT__peg_._616

sedoheptulose bisphosphate bypass
1. ATP:Sedoheptulose 7-phosphate 1-phosphotransferase (rxn01343_c), EC 2.7.1.11
   ATP + Sedoheptulose7-phosphate <-> ADP + H+ + Sedoheptulose 1,7-bisphosphate  (cytosol)
   Genes: 1587__SBML_DOT5SBML_DOT__peg_._911 or (1587__SBML_DOT5SBML_DOT__peg_._2006 or 1587__SBML_DOT5SBML_DOT__peg_._2007)

pentose phosphate pathway (oxidative branch) I
1. D-glucose-6-phosphate:NADP+ 1-oxidoreductase (rxn00604_c), EC 1.1.1.363, 1.1.1.49
   NADP + D-glucose-6-phosphate <-> NADPH + H+ + 6-phospho-D-glucono-1-5-lactone  (cytosol)
   Genes: 1587__SBML_DOT5SBML_DOT__peg_._1627

2'-deoxymugineic acid phytosiderophore biosynthesis
1. S-adenosyl-L-methionine:S-adenosyl-L-methionine 3-amino-3-carboxypropyltransferase (rxn00055_c), EC 2.5.1.43
   3 S-Adenosyl-L-methionine <-> 4 H+ + 3 5-Methylthioadenosine + Nicotianamine  (cytosol)
   Genes: 1587__SBML_DOT5SBML_DOT__peg_._546

superpathway of pentose and pentitol degradation
1. D-Arabinonate hydro-lyase (rxn02172_c), EC 4.2.1.5
   D-Arabinonate <-> H2O + 2-Dehydro-3-deoxy-D-xylonate  (cytosol)
   Genes: 1587__SBML_DOT5SBML_DOT__peg_._1300 or 1587__SBML_DOT5SBML_DOT__peg_._1301 or 1587__SBML_DOT5SBML_DOT__peg_._1302

L-isoleucine degradation I
1. (S)-3-methyl-2-oxopentanoate:NAD+ 2-oxidoreductase (CoA-methylbutanoylating) (rxn02269_c), EC 1.2.1.-, 1.2.1.25
   NAD + CoA + 3MOP -> NADH + CO2 + 2-Methylbutyryl-CoA  (cytosol)

enterobacterial common antigen biosynthesis
1. UDP-N-acetyl-D-glucosamine:undecaprenyl-phosphate N-acetyl-D-glucosamine phosphotransferase (rxn08040_c), EC 2.7.8.33
   UDP-N-acetylglucosamine + Undecaprenylphosphate -> UMP + Undecaprenyl diphospho N-acetyl-glucosamine  (cytosol)

L-leucine degradation I
1. 4-methyl-2-oxopentanoate:NAD+ oxidoreductase (CoA-mehtylpropanoylating) (rxn01207_c), EC 1.2.1.25
   NAD + CoA + 4MOP -> NADH + CO2 + Isovaleryl-CoA  (cytosol)